Cardiolipin Biosynthesis CL(15:0/18:0/i-19:0/a-25:0) (PW223566)

Organism: Homo sapiens
Category: Metabolic

Description:
Cardiolipin (CL) is an important component of the inner mitochondrial membrane where it constitutes about 20% of the total lipid composition. It is essential for the optimal function of numerous enzymes that are involved in mitochondrial energy metabolism (Wikipedia). Cardiolipin biosynthesis occurs mainly in the mitochondria, but there also exists an alternative synthesis route for CDP-diacylglycerol that takes place in the endoplasmic reticulum. This second route may supplement this pathway. All membrane-localized enzymes are coloured dark green in the image. First, dihydroxyacetone phosphate (or glycerone phosphate) from glycolysis is used by the cytosolic enzyme glycerol-3-phosphate dehydrogenase [NAD(+)] to synthesize sn-glycerol 3-phosphate. Second, the mitochondrial outer membrane enzyme glycerol-3-phosphate acyltransferase esterifies an acyl-group to the sn-1 position of sn-glycerol 3-phosphate to form 1-acyl-sn-glycerol 3-phosphate (lysophosphatidic acid or LPA). Third, the enzyme 1-acyl-sn-glycerol-3-phosphate acyltransferase converts LPA into phosphatidic acid (PA or 1,2-diacyl-sn-glycerol 3-phosphate) by esterifying an acyl-group to the sn-2 position of the glycerol backbone. PA is then transferred to the inner mitochondrial membrane to continue cardiolipin synthesis. Fourth, magnesium-dependent phosphatidate cytidylyltransferase catalyzes the conversion of PA into CDP-diacylglycerol. Fifth, CDP-diacylglycerol--glycerol-3-phosphate 3-phosphatidyltransferase synthesizes phosphatidylglycerophosphate (PGP). Sixth, phosphatidylglycerophosphatase and protein-tyrosine phosphatase dephosphorylates PGP to form phosphatidylglycerol (PG). Last, cardiolipin synthase catalyzes the synthesis of cardiolipin by transferring a phosphatidyl group from a second CDP-diacylglycerol to PG. It requires a divalent metal cation cofactor.

Reactions among these elements:
1. Dihydroxyacetone phosphate + NADH => Glycerol 3-phosphate + NAD; catalysed by Glycerol-3-phosphate dehydrogenase [NAD(+)], cytoplasmic (GPD1)
2. CDP-DG(15:0/15:0) + Glycerol 3-phosphate => PGP(15:0/15:0) + Cytidine monophosphate; catalysed by CDP-diacylglycerol--glycerol-3-phosphate 3-phosphatidyltransferase, mitochondrial

Proteins:
Glycerol-3-phosphate dehydrogenase [NAD(+)], cytoplasmic (GPD1, P21695); 1-Acyl-sn-glycerol-3-phosphate acyltransferase epsilon (AGPAT5, Q9NUQ2); Phosphatidate cytidylyltransferase 2 (CDS2, O95674); CDP-diacylglycerol--glycerol-3-phosphate 3-phosphatidyltransferase, mitochondrial (PGS1, Q32NB8); Phosphatidylglycerophosphatase and protein-tyrosine phosphatase 1 (PTPMT1, Q8WUK0); Cardiolipin synthase (CRLS1, Q9UJA2); Glycerol-3-phosphate acyltransferase

Genes in the diagram:
GPAM

Metabolites:
CDP-DG(15:0/15:0); Coenzyme A; Cytidine monophosphate; Cytidine triphosphate; Dihydroxyacetone phosphate; Glycerol 3-phosphate; Hydrogen Ion; LysoPA(15:0/0:0); NAD; NADH; Oleoyl-CoA; PA(15:0/15:0); PG(16:0/16:0); PGP(15:0/15:0); Phosphate; Pyrophosphate; Tetradecanoyl-CoA ; Water

References:
PMID 16678169, PMID 21173190, PMID 22409430, PMID 18238778, PMID 16460752